Pathway: Tryptophan metabolism - Burkholderia sp. PAMC 26561
KEGG pathway bum00380
Organism: Burkholderia sp. PAMC 26561 (Prokaryotes > Bacteria > Betaproteobacteria > Burkholderia)
Genes are placed on KEGG's reference pathway by orthology. The organism may not use every step.
Class: Metabolism > Amino acid metabolism

Reactions:
  L-Tryptophan => L-Formylkynurenine. L-Tryptophan + Oxygen <=> L-Formylkynurenine (R00678, EC 1.13.11.11). Catalysed by tryptophan 2,3-dioxygenase: AXG89_15565.
  L-Formylkynurenine => L-Kynurenine. L-Formylkynurenine + H2O <=> Formate + L-Kynurenine (R01959, EC 3.5.1.9). Catalysed by arylformamidase: AXG89_18855.
  3-Hydroxy-L-kynurenine => 3-Hydroxyanthranilate. 3-Hydroxy-L-kynurenine + H2O <=> 3-Hydroxyanthranilate + L-Alanine (R02668, EC 3.7.1.3). Catalysed by kynureninase: AXG89_15570.
  3-Hydroxyanthranilate => Cinnavalininate. 2 3-Hydroxyanthranilate + 4 Oxygen <=> Cinnavalininate + 2 Superoxide + 2 Hydrogen peroxide + 2 H+ (R02670, EC 1.11.1.21, 1.11.1.6). Catalysed by catalase: AXG89_08255, katE (AXG89_18235), AXG89_23845, AXG89_28845, AXG89_34090, AXG89_35200; catalase-peroxidase: AXG89_39480.
  Indole-3-acetaldehyde => Indole-3-acetate. Indole-3-acetaldehyde + NAD+ + H2O <=> Indole-3-acetate + NADH + H+ (R02678, EC 1.2.1.3). Catalysed by aldehyde dehydrogenase (NAD+): AXG89_01675, AXG89_07540, AXG89_17665, AXG89_35590, AXG89_39525, AXG89_39610.
  (Indol-3-yl)acetamide => Indole-3-acetate. (Indol-3-yl)acetamide + H2O <=> Indole-3-acetate + Ammonia (R03096, EC 3.5.1.4, 3.5.1.-). Catalysed by amidase: AXG89_06360, AXG89_16560, AXG89_29915, AXG89_31875, AXG89_37850; indoleacetamide hydrolase: AXG89_24290, AXG89_28400.
  3-Indoleacetonitrile => Indole-3-acetate. 3-Indoleacetonitrile + 2 H2O <=> Indole-3-acetate + Ammonia (R03093, EC 3.5.5.1). Catalysed by nitrilase: AXG89_12870, AXG89_21895, AXG89_24385, AXG89_28305, AXG89_29845.
  3-Indoleacetonitrile => (Indol-3-yl)acetamide. (Indol-3-yl)acetamide <=> 3-Indoleacetonitrile + H2O (R04020, EC 4.2.1.84). Catalysed by nitrile hydratase subunit alpha: AXG89_18470, AXG89_24475, AXG89_28215; nitrile hydratase subunit beta: AXG89_18465.
  L-Formylkynurenine => Formylanthranilate. L-Formylkynurenine + H2O <=> Formylanthranilate + L-Alanine (R03936, EC 3.7.1.3). Catalysed by kynureninase: AXG89_15570.
  Formylanthranilate => Anthranilate. Formylanthranilate + H2O <=> Formate + Anthranilate (R00988, EC 3.5.1.9). Catalysed by arylformamidase: AXG89_18855.
  L-Kynurenine => Anthranilate. L-Kynurenine + H2O <=> Anthranilate + L-Alanine (R00987, EC 3.7.1.3). Catalysed by kynureninase: AXG89_15570.
  2-Oxoadipate => Glutaryl-CoA. 2-Oxoadipate + CoA + NAD+ <=> Glutaryl-CoA + CO2 + NADH + H+ (R01933, EC 1.2.1.-). Catalysed by dihydrolipoyl dehydrogenase: AXG89_11310, AXG89_14830, AXG89_17475; 2-oxoglutarate dehydrogenase E2 component (dihydrolipoamide succinyltransferase): AXG89_14835.
  Glutaryl-CoA => Crotonoyl-CoA. Glutaryl-CoA + Electron-transferring flavoprotein <=> Crotonoyl-CoA + Reduced electron-transferring flavoprotein + CO2 (R02488, EC 1.3.8.6). Catalysed by glutaryl-CoA dehydrogenase: AXG89_02945.
  Crotonoyl-CoA => (S)-3-Hydroxybutanoyl-CoA. (S)-3-Hydroxybutanoyl-CoA <=> Crotonoyl-CoA + H2O (R03026, EC 4.2.1.17). Catalysed by enoyl-CoA hydratase: AXG89_03615.
  Acetoacetyl-CoA => Acetyl-CoA. 2 Acetyl-CoA <=> CoA + Acetoacetyl-CoA (R00238, EC 2.3.1.9). Catalysed by acetyl-CoA C-acetyltransferase: AXG89_06625, AXG89_14100, AXG89_14130, AXG89_14725, AXG89_18710, AXG89_24275, AXG89_28415.
  5-Hydroxy-N-formylkynurenine => 5-Hydroxykynurenine. 5-Hydroxy-N-formylkynurenine + H2O <=> 5-Hydroxykynurenine + Formate (R04911, EC 3.5.1.9). Catalysed by arylformamidase: AXG89_18855.
  5-Hydroxyindoleacetaldehyde => 5-Hydroxyindoleacetate. 5-Hydroxyindoleacetaldehyde + NAD+ + H2O <=> 5-Hydroxyindoleacetate + H+ + NADH (R04903, EC 1.2.1.3). Catalysed by aldehyde dehydrogenase (NAD+): AXG89_01675, AXG89_07540, AXG89_17665, AXG89_35590, AXG89_39525, AXG89_39610.

Compounds on the reference map, across all species:
Acetyl-CoA; L-Tryptophan; Anthranilate; 2-Oxoadipate; L-Kynurenine; Indolepyruvate; Acetoacetyl-CoA; Tryptamine; Indole; Glutaryl-CoA; 3-Hydroxyanthranilate; Indole-3-acetaldehyde; 5-Hydroxy-L-tryptophan; Serotonin; Crotonoyl-CoA; Indole-3-acetate; Indole-3-ethanol; N-Acetylserotonin; 7,8-Dihydroxykynurenate; (S)-3-Hydroxybutanoyl-CoA; 7,8-Dihydro-7,8-dihydroxykynurenate; 4-(2-Aminophenyl)-2,4-dioxobutanoate; Melatonin; 4-Hydroxy-2-quinolinecarboxylic acid; 2-Aminophenol; 2-Aminophenoxazin-3-one; N-Acetylisatin; 2-Aminomuconate; N-Acetylindoxyl; Xanthurenic acid; (Indol-3-yl)acetamide; L-Formylkynurenine; 2,3-Dihydroxyindole; Indole-3-acetaldehyde oxime; 3-Indoleacetonitrile; 3-Hydroxy-L-kynurenine; (Indol-3-yl)glycolaldehyde; gamma-Oxalocrotonate; 2-Formylaminobenzaldehyde; Quinolinate; 2-Aminomuconate semialdehyde; 2-Amino-3-carboxymuconate semialdehyde; 5-Hydroxyindoleacetaldehyde; 5-Hydroxyindoleacetate; 3-Hydroxykynurenamine; 4,8-Dihydroxyquinoline; 5-Hydroxykynurenamine; 4,6-Dihydroxyquinoline; Cinnavalininate; 5-(3'-Carboxy-3'-oxopropenyl)-4,6-dihydroxypicolinate; Formyl-N-acetyl-5-methoxykynurenamine; 6-Hydroxymelatonin; 3-Methylindolepyruvate; 4-(2-Amino-3-hydroxyphenyl)-2,4-dioxobutanoate; 5-Hydroxyindolepyruvate; Formyl-5-hydroxykynurenamine; 5-Hydroxy-N-formylkynurenine; 5-Hydroxykynurenine; 4-(2-Amino-5-hydroxyphenyl)-2,4-dioxobutanoate; Formylanthranilate; 5-(2'-Formylethyl)-4,6-dihydroxypicolinate; 5-(2'-Carboxyethyl)-4,6-dihydroxypicolinate; 5-(3'-Carboxy-3'-oxopropyl)-4,6-dihydroxypicolinate; Indoxyl; 5-Methoxytryptamine; 5-Methoxyindoleacetate; 6-Hydroxykynurenate; 8-Methoxykynurenate; 3-Methoxyanthranilate; 5-Hydroxyindoleacetylglycine; 3-Methyldioxyindole; 2-Formaminobenzoylacetate; Glucobrassicin; N-Methylserotonin; N-Methyltryptamine; Skatole; Picolinic acid; Indolylmethylthiohydroximate; Indolylmethyl-desulfoglucosinolate; S-(Indolylmethylthiohydroximoyl)-L-cysteine; N-Hydroxyl-tryptamine; (R)-(Indol-3-yl)lactate; 2-Oxoindole-3-acetate

Related pathways:
  Glycolysis / Gluconeogenesis; Benzoate degradation; Phenylalanine, tyrosine and tryptophan biosynthesis; Aminobenzoate degradation; Nicotinate and nicotinamide metabolism
